One subsystem of AGORA2 Klebsiella pneumoniae subsp pneumoniae KPNIH21, a genome-scale metabolic model of Klebsiella pneumoniae subsp pneumoniae KPNIH21, version 2.01: 68 reactions and 59 genes.
Reactions are grouped by the subsystem they have in other AGORA2 strains.

1. Atrazine: acetone transferase
   2 Atrazine + O2 <=> 2 Acetone + 2 Deisopropylatrazine  (cytoplasm)
   Genes: WP_004151219.1

2. Deethylatrazine monooxygenase
   2 Deethylatrazine + O2 <=> 2 Acetone + 2 Deisopropyldeethylatrazine  (cytoplasm)
   Genes: WP_004151219.1

3. Deisopropylatrazine monooxygenase
   2 Deisopropylatrazine + O2 <=> 2 Acetaldehyde + 2 Deisopropyldeethylatrazine  (cytoplasm)
   Genes: WP_004151219.1

4. Atrazine: Deethylatrazine methyltransferase
   2 Atrazine + O2 <=> 2 Acetaldehyde + 2 Deethylatrazine  (cytoplasm)
   Genes: WP_004151219.1

5. fluoroacetaldehyde:L-threonine aldehydetransferase
   Fluoroacetaldehyde + L-threonine <=> 4-Fluoro-L-threonine + Acetaldehyde  (cytoplasm)
   Genes: WP_004149616.1

6. alcophosphamide:NAD+ oxidoreductase
   Aldophosphamide + H+ + NADH <=> Alcophosphamide + NAD+  (cytoplasm)
   Genes: WP_004151427.1 or WP_004151164.1 or WP_002904422.1 or KPNIH21_RS15910 or WP_002901714.1 or WP_002886990.1 or WP_004151585.1 or KPNIH21_RS25240 or KPNIH21_RS19310 or WP_002901258.1 or KPNIH21_RS18065 or KPNIH21_RS22665 or KPNIH21_RS07055 or KPNIH21_RS24420

7. 2-carboxybenzaldehyde dehydrogenase
   H2O + NAD+ + o-Formylbenzoic acid <=> 2 H+ + NADH + Phthalate  (cytoplasm)
   Genes: WP_002905425.1 or WP_002920570.1 or WP_002913227.1 or KPNIH21_RS22315 or KPNIH21_RS12290

8. 2-Hydroxy-6-oxo-6-(2-carboxyphenyl)-hexa-2,4-dienoate hydrolase
   2-Hydroxy-6-oxo-6-(2-carboxyphenyl)-hexa-2,4-dienoate + H2O <=> H+ + 2-Oxopent-4-enoate + Phthalate  (cytoplasm)
   Genes: KPNIH21_RS02375

9. 2-Hydroxy-6-oxo-(2-aminophenyl)-hexa-2,4-dienoate benzoylhydrolase
   2-Hydroxy-6-oxo-(2-aminophenyl)-hexa-2,4-dienoate + H2O <=> anthranilate + H+ + 2-Oxopent-4-enoate  (cytoplasm)
   Genes: KPNIH21_RS02375

10. 2-Hydroxy-6-oxo-octa-2,4-dienoate acylhydrolase
   2-Hydroxy-6-oxo-octa-2,4-dienoate + H2O <=> H+ + 2-Oxopent-4-enoate + Propionate  (cytoplasm)
   Genes: KPNIH21_RS02375

11. Cyclohexylamine:oxygen oxidoreductase (deaminating)
   Cyclohexylamine + H2O + O2 => Cyclohexanone + Hydrogen peroxide + Ammonium  (cytoplasm)
   Genes: WP_002914076.1 or WP_004152217.1 or KPNIH21_RS10765

12. (1-Hydroxycyclohexan-1-yl)acetyl-CoA cyclohexanone-lyase
   (1-Hydroxycyclohexan-1-yl)acetyl-CoA <=> Acetyl-CoA + Cyclohexanone + H+  (cytoplasm)
   Genes: KPNIH21_RS15490 or WP_004151836.1

13. Cyclohexane Reductase (NADH)
   Cyclohexane + H+ + NADH + O2 => Cyclohexanol + H2O + NAD+  (cytoplasm)
   Genes: WP_004151219.1

14. Chlorobenzene Reductase
   H+ + Monochlorobenzene + NADH + O2 => 3-Chloro-cis-1,2-dihydroxycyclohexa-3,5-diene + NAD+  (cytoplasm)
   Genes: KPNIH21_RS21875

15. cis-3-Chloro-2-propene-1-ol:NAD+ oxidoreductase
   cis-3-Chloro-2-propene-1-ol + NAD+ <=> cis-3-Chloroallyl aldehyde + H+ + NADH  (cytoplasm)
   Genes: KPNIH21_RS22665 or KPNIH21_RS07055 or KPNIH21_RS24420 or WP_002901258.1 or KPNIH21_RS19310 or KPNIH21_RS18065 or WP_004151585.1 or KPNIH21_RS25240 or WP_002886990.1 or WP_002901714.1 or KPNIH21_RS15910 or WP_002904422.1 or WP_004151164.1 or WP_004151427.1

16. Cephalosporin-C acetylhdrolase
   Cephalosporin C + H2O <=> Acetate + Deacetylcephalosporin C + H+  (cytoplasm)
   Genes: WP_002883417.1

17. 9H-carbazole,NADH:oxygen oxidoreductase (2,3-hydroxylating)
   Carbazole + H+ + NADH + O2 => 2-Aminobiphenyl-2,3-diol + NAD+  (cytoplasm)
   Genes: KPNIH21_RS21875

18. Dibenzo-p-dioxin Reductase
   Dibenzo-p-dioxin + NADH + O2 => NAD+ + 2,2,3-Trihydroxydiphenylether  (cytoplasm)
   Genes: KPNIH21_RS21875

19. Malonyl-CoA:3,4-dichloroaniline N-malonyltransferase
   3,4-Dichloroaniline + Malonyl-CoA <=> N-(3,4-Dichlorophenyl)-malonamate + CoA  (cytoplasm)
   Genes: KPNIH21_RS25085 or WP_002906551.1

20. 1,4-Dichlorobenzene Reductase
   1,4-Dichlorobenzene + H+ + NADH + O2 => 3,6-Dichloro-cis-1,2-dihydroxycyclohexa-3,5-diene + NAD+  (cytoplasm)
   Genes: KPNIH21_RS21875

21. Dichloromethane chloride-lyase (chloride-hydrolysing)
   Dichloromethane + H2O <=> 2 Hydrochloric Acid + formaldehyde  (cytoplasm)
   Genes: KPNIH21_RS07975 or WP_002883383.1 or KPNIH21_RS06215

22. formaldehyde:NAD+ oxidoreductase (mycothiol-formylating)
   formaldehyde + Mycothiol + NAD+ <=> H+ + NADH + S-Formylmycothiol  (cytoplasm)
   Genes: WP_002905425.1 or WP_002920570.1 or KPNIH21_RS22315 or WP_002913227.1 or KPNIH21_RS12290

23. 5,6-dihydro-5-fluorouracil amidohydrolase
   5,6-Dihydro-5-fluorouracil + H2O <=> alpha-Fluoro-beta-ureidopropionic acid + H+  (cytoplasm)
   Genes: KPNIH21_RS00525 or KPNIH21_RS03080 or KPNIH21_RS19465 or KPNIH21_RS25955

24. Dibenzofuran Reductase
   Dibenzofuran + H+ + NADH + O2 => NAD+ + 2,2,3-Trihydroxybiphenyl  (cytoplasm)
   Genes: KPNIH21_RS21875

25. 5-deoxy-5-fluorocytidine aminohydrolase
   5-Deoxy-5-fluorocytidine + H2O + H+ <=> 5-Deoxy-5-fluorouridine + Ammonium  (cytoplasm)
   Genes: KPNIH21_RS23155

26. 2,5-Dioxopiperazine amidohydrolase
   2,5-Dioxopiperazine + H2O <=> Glycylglycine  (cytoplasm)
   Genes: WP_002904788.1

27. Ethylbenzene Reductase
   Ethylbenzene + H+ + NADH + O2 => cis-1,2-Dihydro-3-ethylcatechol + NAD+  (cytoplasm)
   Genes: KPNIH21_RS21875

28. Fluorobenzene Reductase: NADPH
   Fluorobenzene + H+ + NADH + O2 => 1-Fluorocyclohexadiene-cis,cis-1,2-diol + NAD+  (cytoplasm)
   Genes: KPNIH21_RS21875

29. Fluorobenzene Reductase: NADH
   Fluorobenzene + H+ + NADH + O2 => 4-Fluorocyclohexadiene-cis,cis-1,2-diol + NAD+  (cytoplasm)
   Genes: KPNIH21_RS21875

30. 4-formylbenzenesulfonate:NAD+ oxidoreductase
   4-Sulfobenzaldehyde + H2O + NAD+ <=> 4-Sulfobenzoate + 2 H+ + NADH  (cytoplasm)
   Genes: WP_004151217.1

31. ATP:5-fluorodeoxyuridine 5-phosphotransferase
   5-Fluorodeoxyuridine + ATP <=> 5-Fluorodeoxyuridine monophosphate + ADP  (cytoplasm)
   Genes: WP_002915158.1

32. fluorene,NADH:oxygen oxidoreductase
   Diphenylenemethane + H+ + NADH + O2 => Diphenylene carbinol + H2O + NAD+  (cytoplasm)
   Genes: KPNIH21_RS21875

33. ATP:5-fluorouridine 5-phosphotransferase
   5-Fluorouridine + ATP <=> 5-Fluorouridine monophosphate + ADP  (cytoplasm)
   Genes: KPNIH21_RS02635 or WP_004151082.1

34. 5-fluorouridine monophosphate:diphosphate phospho-alpha-D-ribosyl-transferase
   5-Fluorouracil + H+ + 5-Phospho-alpha-D-ribose 1-diphosphate <=> 5-Fluorouridine monophosphate + Diphosphate  (cytoplasm)
   Genes: KPNIH21_RS26350 or WP_002913213.1

35. ATP:guanidinoethyyl-methyl-phosphate phosphotransferase
   ATP + Guanidinoethyl methyl phosphate <=> ADP + H+ + N-Phosphoguanidinoethyl methyl phosphate  (cytoplasm)
   Genes: KPNIH21_RS14255

36. 4-Hydroxybenzoylformate carboxy-lyase
   4-Hydroxybenzoylformate + H+ <=> 4-Hydroxybenzaldehyde (iJN746) + CO2  (cytoplasm)
   Genes: KPNIH21_RS10230 or KPNIH21_RS21865

37. Trichloroethanol:NAD+ Oxidoreductase, EC 1.1.1.1
   Chloral Hydrate + H+ + NADH => Trichloroethanol + H2O + NAD+  (cytoplasm)
   Genes: KPNIH21_RS15910 or WP_002904422.1 or WP_004151164.1 or WP_004151427.1 or KPNIH21_RS07055 or KPNIH21_RS24420 or KPNIH21_RS22665 or KPNIH21_RS18065 or WP_002901258.1 or KPNIH21_RS19310 or KPNIH21_RS25240 or WP_004151585.1 or WP_002886990.1 or WP_002901714.1
   KEGG R07105

38. 4-Hydroxymethylsalicylaldehyde: NAD+ Oxidoreductase
   2-Hydroxy-4-hydroxymethyl-benzaldehyde + H2O + NAD+ <=> 4-Hydroxymethylsalicylate + 2 H+ + NADH  (cytoplasm)
   Genes: WP_002920570.1 or KPNIH21_RS22315 or WP_002913227.1 or KPNIH21_RS12290 or WP_002905425.1

39. 1-Hydroxy-2-naphthaldehyde: NAD+ Oxidoreductase
   1-Hydroxy-2-naphthaldehyde + H2O + NAD+ <=> 1-Hydroxy-2-naphthoate + 2 H+ + NADH  (cytoplasm)
   Genes: KPNIH21_RS12290 or WP_002920570.1 or WP_002913227.1 or KPNIH21_RS22315 or WP_002905425.1

40. 2-hydroxy-6-oxocyclohexane-1-carbonyl-CoA hydrolase (decyclizing)
   6-Oxo-2-hydroxycyclohexane-1-carboxyl-CoA + H2O <=> 3-Hydroxypimelyl-CoA + H+  (cytoplasm)
   Genes: WP_004151123.1 or KPNIH21_RS25810

41. 6-oxocyclohex-1-ene-1-carbonyl-CoA hydrolase (decyclizing)
   6-Ketoxycyclohex-1-ene-1-carboxyl-CoA + 2 H2O <=> 3-Hydroxypimelyl-CoA + H+  (cytoplasm)
   Genes: KPNIH21_RS02375

42. 4-hydroxy-5-phenyltetrahydro-1,3-oxazin-2-one:NAD+ oxidoreductase
   4-Hydroxy-5-phenyltetrahydro-1,3-oxazin-2-one + NAD+ <=> 5-Phenyl-1,3-oxazinane-2,4-dione + H+ + NADH  (cytoplasm)
   Genes: WP_002904422.1 or KPNIH21_RS15910 or WP_004151427.1 or WP_004151164.1 or KPNIH21_RS19310 or WP_002901258.1 or KPNIH21_RS18065 or KPNIH21_RS22665 or KPNIH21_RS24420 or KPNIH21_RS07055 or WP_002886990.1 or WP_002901714.1 or WP_004151585.1 or KPNIH21_RS25240

43. 3-Isopropylbut-3-enoyl-CoA thioesterase
   3-Isopropylbut-3-enoyl-CoA + H2O <=> 3-Isopropylbut-3-enoic acid + CoA + 2 H+  (cytoplasm)
   Genes: KPNIH21_RS25810 or WP_004151123.1

44. 4-isopropylbenzoate:oxygen 2,3-oxidoreductase
   H+ + NADH + O2 + p-Cumate => cis-2,3-Dihydroxy-2,3-dihydro-p-cumate + NAD+  (cytoplasm)
   Genes: KPNIH21_RS21875

45. 4-Isopropenyl-2-oxy-cyclohexanecarboxyl-CoA Hydrolase
   4-Isopropenyl-2-ketocyclohexane-1-carboxyl-CoA + H2O <=> 3-Isopropenylpimelyl-CoA + H+  (cytoplasm)
   Genes: KPNIH21_RS02375

46. 2-Ketocyclohexane-1-carboxyl-CoA Hydrolase
   2-Oxocyclohexane-1-carbonyl-CoA + H2O <=> 2 H+ + Pimeloyl-CoA  (cytoplasm)
   Genes: KPNIH21_RS25810 or WP_004151123.1

47. ATP:5-methyldeoxycytidine-5-phosphate phosphotransferase
   ATP + Deoxy-5-methylcytidylate <=> 5-Methyldeoxycytidine diphosphate + ADP  (cytoplasm)
   Genes: WP_002889306.1

48. 3-Methylsalicylaldehyde: NAD+ Oxidoreductase
   H2O + 2-Hydroxy-3-methylbenzaldehyde + NAD+ <=> 3-Methylsalicylate + 2 H+ + NADH  (cytoplasm)
   Genes: WP_002905425.1 or WP_002920570.1 or KPNIH21_RS22315 or WP_002913227.1 or KPNIH21_RS12290

49. narbomycin,reduced ferredoxin:oxygen oxidoreductase (pikromycin-forming)
   H+ + NADPH + Narbomycin + O2 => H2O + NADP+ + Pikromycin  (cytoplasm)
   Genes: WP_004151384.1

50. 1-Naphthaldehyde: NAD+ Oxidoreductase
   1-Naphthaldehyde + H2O + NAD+ <=> alpha-Naphthoic acid + 2 H+ + NADH  (cytoplasm)
   Genes: WP_002905425.1 or KPNIH21_RS12290 or WP_002920570.1 or WP_002913227.1 or KPNIH21_RS22315

51. 1-Naphthoate Reductase
   alpha-Naphthoic acid + H+ + NADH + O2 => cis-1,2-Dihydroxy-1,2-dihydro-8-carboxynaphthalene + NAD+  (cytoplasm)
   Genes: KPNIH21_RS21875

52. 2-Naphthaldehyde: NAD+ Oxidoreductase
   2-Naphthaldehyde + H2O + NAD+ <=> beta-Naphthoic acid + 2 H+ + NADH  (cytoplasm)
   Genes: KPNIH21_RS12290 or WP_002920570.1 or KPNIH21_RS22315 or WP_002913227.1 or WP_002905425.1

53. 6-Oxo-2-hydroxy-7-(4-chlorophenyl)-3,8,8-trichloroocta-2E,4E,7E-trienoate hydrolase
   6-Oxo-2-hydroxy-7-(4-chlorophenyl)-3,8,8-trichloroocta-2E,4E,7E- trienoate + H2O <=> 2-(4-Chlorophenyl)-3,3-dichloropropenoate + H+ + 2-Hydroxy-3-chloropenta-2,4-dienoate  (cytoplasm)
   Genes: KPNIH21_RS02375

54. o-Toluate Reductase
   2-Methylbenzoic acid + H+ + NADH + O2 => 1,2-Dihydroxy-6-methylcyclohexa-3,5-dienecarboxylate + NAD+  (cytoplasm)
   Genes: KPNIH21_RS21875

55. Penicillin hydrolase
   H2O + Penicillin <=> H+ + Penicilloic acid  (cytoplasm)
   Genes: KPNIH21_RS03080 or KPNIH21_RS00525 or KPNIH21_RS19465 or KPNIH21_RS25955

56. Penicillin G Hydrolase
   H2O + Penicillin G => Benzylpenicilloic acid + H+  (cytoplasm)
   Genes: KPNIH21_RS25955 or KPNIH21_RS19465 or KPNIH21_RS00525 or KPNIH21_RS03080

57. Paraoxon Hydrolase
   H2O + Paraoxon <=> 4-nitrophenolate + Diethylphosphoric acid + H+  (cytoplasm)
   Genes: KPNIH21_RS18260 or WP_002923203.1

58. Parathion Hydrolase
   H2O + Parathion <=> 4-nitrophenolate + Diethylthiophosphoric acid + H+  (cytoplasm)
   Genes: KPNIH21_RS18260 or WP_002923203.1

59. 2-phenyl-1,3-propanediol monocarbamate:NAD+ oxidoreductase
   2-Phenyl-1,3-propanediol monocarbamate + NAD+ <=> 3-Carbamoyl-2-phenylpropionaldehyde + H+ + NADH  (cytoplasm)
   Genes: WP_002904422.1 or KPNIH21_RS15910 or WP_004151427.1 or WP_004151164.1 or KPNIH21_RS18065 or WP_002901258.1 or KPNIH21_RS19310 or KPNIH21_RS07055 or KPNIH21_RS24420 or KPNIH21_RS22665 or WP_002886990.1 or WP_002901714.1 or WP_004151585.1 or KPNIH21_RS25240

60. Styrene-oxide isomerase
   Styrene oxide <=> phenylacetaldehyde  (cytoplasm)
   Genes: WP_002915711.1

61. Styrene Reductase
   H+ + NADH + O2 + Styrene => NAD+ + Styrene cis-glycol  (cytoplasm)
   Genes: KPNIH21_RS21875

62. 1,2,4-Trichlorobenzene Reductase
   H+ + NADH + O2 + Trichlorobenzene A => NAD+ + 3,4,6-Trichloro-cis-1,2-dihydroxycyclohexa-3,5-diene  (cytoplasm)
   Genes: KPNIH21_RS21875

63. trans-3-Chloro-2-propene-1-ol:NAD+ oxidoreductase
   NAD+ + trans-3-Chloro-2-propene-1-ol <=> H+ + NADH + trans-3-Chloroallyl aldehyde  (cytoplasm)
   Genes: WP_002886990.1 or WP_002901714.1 or KPNIH21_RS25240 or WP_004151585.1 or KPNIH21_RS18065 or KPNIH21_RS19310 or WP_002901258.1 or KPNIH21_RS24420 or KPNIH21_RS07055 or KPNIH21_RS22665 or WP_004151427.1 or WP_004151164.1 or WP_002904422.1 or KPNIH21_RS15910

64. toluene, ferredoxin:oxygen oxidoreductase
   Hydroxymethylbenzene|Phenylcarbinol|Phenylmethanol|Benzenemethanol|alpha-Hydroxytoluene|Benzyl alcohol + Oxidized ferredoxin + H2O <=> Reduced ferredoxin + O2 + Toluene  (cytoplasm)
   Genes: WP_004151219.1

65. 6-thioinosine 5-monophosphate:NAD+ oxidoreductase
   6-Thioinosine 5-monophosphate + H2O + NAD+ <=> 6-Thioxanthine 5-monophosphate + H+ + NADH  (cytoplasm)
   Genes: WP_004151980.1

66. toluene-4-sulfonate,NADH:oxygen oxidoreductase (3,4-hydroxylating, sulfite-forming)
   NADH + O2 + Toluene-4-sulfonate => 4-Methylcatechol + NAD+ + Sulfite  (cytoplasm)
   Genes: KPNIH21_RS21875

67. Toluate Reductase
   H+ + NADPH + O2 + Toluate => cis-1,2-Dihydroxy-4-methylcyclohexa-3,5-diene-1-carboxylate + NADP+  (cytoplasm)
   Genes: KPNIH21_RS21875

68. ATP:viomycin O-phosphotransferase
   ATP + Viomycin <=> ADP + H+ + O-Phosphoviomycin  (cytoplasm)
   Genes: WP_002884819.1 or KPNIH21_RS16215

Genes: WP_004151219.1, WP_004151427.1, WP_004151164.1, WP_002904422.1, KPNIH21_RS15910, WP_002901714.1, WP_002886990.1, WP_004151585.1, KPNIH21_RS25240, KPNIH21_RS19310, WP_002901258.1, KPNIH21_RS18065, KPNIH21_RS22665, KPNIH21_RS07055, KPNIH21_RS24420, WP_002905425.1, WP_002920570.1, WP_002913227.1, KPNIH21_RS22315, KPNIH21_RS12290, WP_002914076.1, WP_004152217.1, KPNIH21_RS10765, KPNIH21_RS21875, WP_002883417.1, KPNIH21_RS25085, WP_002906551.1, KPNIH21_RS07975, WP_002883383.1, KPNIH21_RS06215, KPNIH21_RS00525, KPNIH21_RS03080, KPNIH21_RS19465, KPNIH21_RS25955, KPNIH21_RS23155, WP_002904788.1, WP_004151217.1, WP_002915158.1, WP_004149616.1, KPNIH21_RS02635, WP_004151082.1, KPNIH21_RS26350, WP_002913213.1, KPNIH21_RS14255, KPNIH21_RS10230, KPNIH21_RS21865, KPNIH21_RS15490, WP_004151836.1, KPNIH21_RS02375, WP_004151123.1, KPNIH21_RS25810, WP_002889306.1, WP_004151384.1, KPNIH21_RS18260, WP_002923203.1, WP_002915711.1, WP_004151980.1, WP_002884819.1, KPNIH21_RS16215

Subsystem: Xenobiotics metabolism